N-glycan metabolism in Homo sapiens
Subsystem of Th17_SpecificModel_matlab (HelikarLab/COMO), a genome-scale metabolic model of Homo sapiens. It holds 5 reactions and 5 genes.

1. (2E, 6E)-Farnesyl Diphosphate Synthase (HMR_1532), EC 2.5.1.10
   Diphosphate + Trans,Trans,Cis-Geranylgeranyl Diphosphate <-> Dimethylallyl Diphosphate + Farnesyl Diphosphate  (cytoplasm)
   Genes: GGPS1 or FDPS

2. HMR 7255 (HMR_7255)
   Dehydrodolichol Diphosphate, Human Liver Homolog + 20 H+ -> Dolichol Diphosphate, Human Liver Homolog  (cytoplasm)

3. Dolichyl-Diphosphate Phosphohydrolase (HMR_7256), EC 3.6.1.43
   0.1 Dolichol Diphosphate, Human Liver Homolog + H2O -> 0.1 Dolichyl Phosphate + H+ + Orthophosphate  (cytoplasm)
   Genes: DOLPP1

4. UDPglucose:Dolichyl-Phosphate Beta-D-Glucosyltransferase (HMR_7278), EC 2.4.1.117
   0.1 Dolichyl Phosphate + Uridine-5'-Diphosphate-Glucose -> 0.1 Dolichyl Beta-D-Glucosyl Phosphate, Human Liver Homolog + Uridine Diphosphate  (endoplasmic_reticulum)
   Genes: ALG5

5. HMR 7328 (HMR_7328), EC 2.4.1.155
   ((N-Acetyl-D-Glucosaminyl)5-(Alpha-D-Mannosyl)2-Beta-D-Mannosyl-Diacetylchitobiosyl)-L-Asparagine (Protein) + Uridine-5'-Diphosphate-N-Acetyl-Alpha-D-Glucosamine -> (GlcNAc)6 (Man)3 (Asn)1 + H+ + Uridine Diphosphate  (Golgi)
   Genes: MGAT5

Genes: GGPS1, FDPS, DOLPP1, ALG5, MGAT5